KBase model GCF_000023865.1: Terpenoid backbone biosynthesis
Organism: Saccharomonospora viridis DSM 43017
13 reactions and 12 genes.
The model file names no subsystems; reactions are grouped by the subsystem or pathway that their identifiers have in BiGG, VMH, KEGG or MetaCyc, so a group may be only a fragment of its pathway.

- NADPH + H+ + 1-Hydroxy-2-methyl-2-butenyl 4-diphosphate => H2O + NADP + DMAPP in the cytosol. dimethyallyl diphosphate:NADP+ oxidoreductase (EC 1.17.1.2), encoded by SVIR_RS11255 and SVIR_RS15390.
- Isopentenyldiphosphate <=> DMAPP in the cytosol. Isopentenyl-diphosphate delta3-delta2-isomerase (EC 5.3.3.2), encoded by SVIR_RS18355 and SVIR_RS11525.
- Isopentenyldiphosphate + DMAPP => PPi + H+ + Geranyldiphosphate in the cytosol. Dimethylallyl-diphosphate:isopentenyl-diphosphate (EC 2.5.1.1), encoded by SVIR_RS13640 and SVIR_RS11265.
- Isopentenyldiphosphate + Geranyldiphosphate => PPi + H+ + Farnesyldiphosphate in the cytosol. Geranyl-diphosphate:isopentenyl-diphosphate geranyltrans-transferase (EC 2.5.1.10), encoded by SVIR_RS01625 or (SVIR_RS13640 and SVIR_RS11265).
- Isopentenyldiphosphate + Farnesyldiphosphate => PPi + H+ + Geranylgeranyl diphosphate in the cytosol. trans,trans-Farnesyl-diphosphate:isopentenyl-diphosphate farnesyltranstransferase (EC 2.5.1.29), encoded by SVIR_RS01625 or SVIR_RS13640.
- 8 Isopentenyldiphosphate + Farnesyldiphosphate => 8 PPi + 8 H+ + Bactoprenyl diphosphate in the cytosol. Undecaprenyl diphosphate synthase (EC 2.5.1.31), no gene assigned.
- NADP + 2-C-methyl-D-erythritol4-phosphate <=> NADPH + H+ + 1-deoxy-D-xylulose5-phosphate in the cytosol. 1-Deoxy-D-xylulose-5-phosphate isomeroreductase (EC 1.1.1.267), encoded by SVIR_RS04865.
- NADH + H+ + 1-Hydroxy-2-methyl-2-butenyl 4-diphosphate => H2O + NAD + DMAPP in the cytosol. 1-hydroxy-2-methyl-2-(E)-butenyl 4-diphosphate reductase (dmpp) (EC 1.17.1.2), encoded by SVIR_RS11255 and SVIR_RS15390.
- NADH + H+ + 1-Hydroxy-2-methyl-2-butenyl 4-diphosphate => H2O + NAD + Isopentenyldiphosphate in the cytosol. isopentenyl-diphosphate:NAD+ oxidoreductase (EC 1.17.1.2), encoded by SVIR_RS11255 and SVIR_RS15390.
- CTP + 2-C-methyl-D-erythritol4-phosphate <=> PPi + 4--cytidine5-diphospho-2-C-methyl-D-erythritol in the cytosol. CTP: 2-C-Methyl-D-erythritol 4-phosphate cytidylyltransferase (EC 2.7.7.60), encoded by SVIR_RS05160 and SVIR_RS17190.
- ATP + 4--cytidine5-diphospho-2-C-methyl-D-erythritol <=> ADP + H+ + 2-phospho-4--cytidine5-diphospho-2-C-methyl-D-erythritol in the cytosol. ATP:4-(Cytidine 5'-diphospho)-2-C-methyl-D-erythritol 2-phosphotransferase (EC 2.7.1.148), encoded by SVIR_RS15865.
- 2-phospho-4--cytidine5-diphospho-2-C-methyl-D-erythritol <=> CMP + 2-C-methyl-D-erythritol2-4-cyclodiphosphate in the cytosol. 2-Phospho-4-(cytidine 5'-diphospho)-2-C-methyl-D-erythritol CMP-lyase (cyclizing) (EC 4.6.1.12), encoded by SVIR_RS17195.
- NADPH + H+ + 1-Hydroxy-2-methyl-2-butenyl 4-diphosphate => H2O + NADP + Isopentenyldiphosphate in the cytosol. isopentenyl-diphosphate:NAD(P)+ oxidoreductase (EC 1.17.1.2), encoded by SVIR_RS11255 and SVIR_RS15390.